Pathway: Sulfur relay system - Granulibacter bethesdensis CGDNIH1
KEGG pathway gbe04122
Organism: Granulibacter bethesdensis CGDNIH1 (Prokaryotes > Bacteria > Alphaproteobacteria > Granulibacter)
The steps and any description are KEGG's general ones. This genome's genes are matched to them by orthology.
Class: Genetic Information Processing > Folding, sorting and degradation

Interactions and regulation (reference wiring, genes placed by orthology):
  GbCGDNIH1_1943 [iscS]/GbCGDNIH1_1944 [iscS] activates GbCGDNIH1_0971 [TST].
  GbCGDNIH1_1943 [iscS]/GbCGDNIH1_1944 [iscS] activates GbCGDNIH1_0218 [tusA].
  GbCGDNIH1_2086 [moaD] binds GbCGDNIH1_2117 [moeB].
  GbCGDNIH1_2086 [moaD] activates GbCGDNIH1_2087 [MOCS2B].
  GbCGDNIH1_1943 [iscS]/GbCGDNIH1_1944 [iscS] activates GbCGDNIH1_2117 [moeB].

Genes:
  GbCGDNIH1_1943: Selenocysteine lyase [K04487; EC 2.8.1.7]
  GbCGDNIH1_1944: Selenocysteine lyase [K04487; EC 2.8.1.7]
  GbCGDNIH1_0971: 3-mercaptopyruvate sulfurtransferase [K01011; EC 2.8.1.1, 2.8.1.2]
  GbCGDNIH1_0218: putative transcriptional regulatory protein [K04085; EC 2.8.1.-]
  GbCGDNIH1_2087: Molybdopterin converting factor, large subunit [K03635; EC 2.8.1.12]
  GbCGDNIH1_0592: Molybdenum cofactor biosynthesis protein A [K03639; EC 4.1.99.22]
  GbCGDNIH1_2086: Molybdopterin converting factor, small subunit [K03636]
  GbCGDNIH1_2117: Molybdopterin biosynthesis MoeB protein [K21029; EC 2.7.7.80]
  GbCGDNIH1_0818: Molybdenum cofactor biosynthesis protein C [K03637; EC 4.6.1.17]
  GbCGDNIH1_1853: Molybdenum cofactor biosynthesis protein B [K03638; EC 2.7.7.75]
